Pathway: Metabolic pathways - Bradyrhizobium sp. CCGE-LA001 (part 2 of 10)
KEGG pathway brc01100
Organism: Bradyrhizobium sp. CCGE-LA001 (Prokaryotes > Bacteria > Alphaproteobacteria > Bradyrhizobium)
Derived from the reference map by orthology, which does not show that the pathway is active here.
Only part of this genome's gene assignments is listed here.

Reductive pentose phosphate cycle (Calvin cycle) (module M00165, complete in this genome)
(10) From the product of step 8: Sedoheptulose 1,7-bisphosphate <=> Sedoheptulose 7-phosphate. Sedoheptulose 1,7-bisphosphate + H2O <=> Sedoheptulose 7-phosphate + Orthophosphate (R01845, EC 3.1.3.11, 3.1.3.37). Catalysed by fructose-1,6-bisphosphatase II / sedoheptulose-1,7-bisphosphatase: glpX.
(11) Sedoheptulose 7-phosphate + D-Glyceraldehyde 3-phosphate <=> D-Ribose 5-phosphate + D-Xylulose 5-phosphate (R01641, EC 2.2.1.1). Catalysed by transketolase: BCCGELA001_11190, BCCGELA001_13890, BCCGELA001_13895, BCCGELA001_22810, BCCGELA001_22815, BCCGELA001_23765, BCCGELA001_23770, BCCGELA001_25550, BCCGELA001_25555, BCCGELA001_32305.
(12) D-Ribose 5-phosphate <=> D-Ribulose 5-phosphate (R01056, EC 5.3.1.6). Catalysed by ribose 5-phosphate isomerase A: BCCGELA001_15605; ribose 5-phosphate isomerase B: BCCGELA001_16830.
(13) From the product of step 11: D-Xylulose 5-phosphate <=> D-Ribulose 5-phosphate. D-Ribulose 5-phosphate <=> D-Xylulose 5-phosphate (R01529, EC 5.1.3.1). Catalysed by ribulose-phosphate 3-epimerase: BCCGELA001_11215, BCCGELA001_24195.
(14) D-Ribulose 5-phosphate <=> D-Ribulose 1,5-bisphosphate. ATP + D-Ribulose 5-phosphate <=> ADP + D-Ribulose 1,5-bisphosphate (R01523, EC 2.7.1.19). Catalysed by phosphoribulokinase: BCCGELA001_11185.

Tetrahydrofolate biosynthesis, GTP => THF (module M00126, complete in this genome)
(1) GTP <=> Formamidopyrimidine nucleoside triphosphate. GTP + H2O <=> Formamidopyrimidine nucleoside triphosphate (R00428, EC 3.5.4.16). Catalysed by GTP cyclohydrolase IA: BCCGELA001_13355, BCCGELA001_23325.
(2) Formamidopyrimidine nucleoside triphosphate <=> 2,5-Diaminopyrimidine nucleoside triphosphate. Formamidopyrimidine nucleoside triphosphate + H2O <=> 2,5-Diaminopyrimidine nucleoside triphosphate + Formate (R05046, EC 3.5.4.16). Catalysed by GTP cyclohydrolase IA: BCCGELA001_13355, BCCGELA001_23325.
(3) 2,5-Diaminopyrimidine nucleoside triphosphate <=> 2,5-Diamino-6-(5'-triphosphoryl-3',4'-trihydroxy-2'-oxopentyl)-amino-4-oxopyrimidine (R05048, EC 3.5.4.16). Catalysed by GTP cyclohydrolase IA: BCCGELA001_13355, BCCGELA001_23325.
(4) 2,5-Diamino-6-(5'-triphosphoryl-3',4'-trihydroxy-2'-oxopentyl)-amino-4-oxopyrimidine <=> 7,8-Dihydroneopterin 3'-triphosphate. 7,8-Dihydroneopterin 3'-triphosphate + H2O <=> 2,5-Diamino-6-(5'-triphosphoryl-3',4'-trihydroxy-2'-oxopentyl)-amino-4-oxopyrimidine (R04639, EC 3.5.4.16). Catalysed by GTP cyclohydrolase IA: BCCGELA001_13355, BCCGELA001_23325.
(5) 7,8-Dihydroneopterin 3'-triphosphate <=> Dihydroneopterin phosphate. Reaction R04638.
(6) Dihydroneopterin phosphate <=> 7,8-Dihydroneopterin. Reaction R04621.
Alternative to steps 5-6: 7,8-Dihydroneopterin 3'-triphosphate <=> 7,8-Dihydroneopterin. 7,8-Dihydroneopterin 3'-triphosphate + 3 H2O <=> 7,8-Dihydroneopterin + 3 Orthophosphate (R04620, EC 3.1.3.1). Catalysed by alkaline phosphatase: BCCGELA001_01580; alkaline phosphatase D: BCCGELA001_01520, BCCGELA001_11380.
(7) 7,8-Dihydroneopterin <=> 6-(Hydroxymethyl)-7,8-dihydropterin. 7,8-Dihydroneopterin <=> Glycolaldehyde + 6-(Hydroxymethyl)-7,8-dihydropterin (R03504, EC 4.1.2.25). Catalysed by 7,8-dihydroneopterin aldolase/epimerase/oxygenase: BCCGELA001_13705.
(8) 6-(Hydroxymethyl)-7,8-dihydropterin <=> 6-Hydroxymethyl-7,8-dihydropterin diphosphate. ATP + 6-(Hydroxymethyl)-7,8-dihydropterin <=> AMP + 6-Hydroxymethyl-7,8-dihydropterin diphosphate (R03503, EC 2.7.6.3). Catalysed by 2-amino-4-hydroxy-6-hydroxymethyldihydropteridine diphosphokinase: BCCGELA001_13700.
(9) From the product of step 7: 6-(Hydroxymethyl)-7,8-dihydropterin <=> Dihydropteroate. 6-(Hydroxymethyl)-7,8-dihydropterin + 4-Aminobenzoate <=> Dihydropteroate + H2O (R03066, EC 2.5.1.15). Catalysed by dihydropteroate synthase: BCCGELA001_13710.
(10) From the product of step 8: 6-Hydroxymethyl-7,8-dihydropterin diphosphate <=> Dihydropteroate. 6-Hydroxymethyl-7,8-dihydropterin diphosphate + 4-Aminobenzoate <=> Diphosphate + Dihydropteroate (R03067, EC 2.5.1.15). Catalysed by dihydropteroate synthase: BCCGELA001_13710.
(11) Dihydropteroate <=> Dihydrofolate. ATP + Dihydropteroate + L-Glutamate <=> ADP + Orthophosphate + Dihydrofolate (R02237, EC 6.3.2.12, 6.3.2.17). Catalysed by dihydrofolate synthase / folylpolyglutamate synthase: BCCGELA001_00400.
(12) Dihydrofolate <=> Tetrahydrofolate. Tetrahydrofolate + NAD+ <=> Dihydrofolate + NADH + H+ (R00936, EC 1.5.1.3). Catalysed by dihydrofolate reductase: BCCGELA001_10385. Alternatively: Tetrahydrofolate + NADP+ <=> Dihydrofolate + NADPH + H+ (R00939, EC 1.5.1.3). Catalysed by dihydrofolate reductase: BCCGELA001_10385.

Pentose phosphate pathway (Pentose phosphate cycle) (module M00004, complete in this genome)
(1) beta-D-Glucose 6-phosphate <=> D-Glucono-1,5-lactone 6-phosphate. beta-D-Glucose 6-phosphate + NADP+ <=> D-Glucono-1,5-lactone 6-phosphate + NADPH + H+ (R02736, EC 1.1.1.363, 1.1.1.49). Catalysed by glucose-6-phosphate 1-dehydrogenase: BCCGELA001_09285. Alternatively: beta-D-Glucose 6-phosphate + NAD+ <=> D-Glucono-1,5-lactone 6-phosphate + NADH + H+ (R10907, EC 1.1.1.363). Catalysed by glucose-6-phosphate 1-dehydrogenase: BCCGELA001_09285.
(2) D-Glucono-1,5-lactone 6-phosphate <=> 6-Phospho-D-gluconate. D-Glucono-1,5-lactone 6-phosphate + H2O <=> 6-Phospho-D-gluconate (R02035, EC 3.1.1.31). Catalysed by 6-phosphogluconolactonase: BCCGELA001_09280; 6-phosphogluconolactonase: BCCGELA001_02350.
(3) 6-Phospho-D-gluconate <=> D-Ribulose 5-phosphate. 6-Phospho-D-gluconate + NADP+ <=> D-Ribulose 5-phosphate + CO2 + NADPH + H+ (R01528, EC 1.1.1.44). Catalysed by 6-phosphogluconate dehydrogenase: BCCGELA001_09290. Alternatively: 6-Phospho-D-gluconate + NAD+ <=> D-Ribulose 5-phosphate + CO2 + NADH + H+ (R10221, EC 1.1.1.343). Catalysed by 6-phosphogluconate dehydrogenase: BCCGELA001_09290.
(4) D-Ribulose 5-phosphate <=> D-Xylulose 5-phosphate. Reaction R01529 (BCCGELA001_11215, BCCGELA001_24195), as in step 13 of module M00165.
(5) From the product of step 3: D-Ribulose 5-phosphate <=> D-Ribose 5-phosphate. Reaction R01056 (BCCGELA001_15605, BCCGELA001_16830), as in step 12 of module M00165.
(6) D-Ribose 5-phosphate + D-Xylulose 5-phosphate <=> Sedoheptulose 7-phosphate + D-Glyceraldehyde 3-phosphate. Reaction R01641 (BCCGELA001_11190, BCCGELA001_13890, BCCGELA001_13895, BCCGELA001_22810, BCCGELA001_22815, BCCGELA001_23765, BCCGELA001_23770, BCCGELA001_25550, BCCGELA001_25555, BCCGELA001_32305), as in step 11 of module M00165.
(7) Sedoheptulose 7-phosphate + D-Glyceraldehyde 3-phosphate <=> D-Erythrose 4-phosphate + D-Fructose 6-phosphate. Reaction R08575 (BCCGELA001_09295), as in step 9 of module M00165.
(8) D-Erythrose 4-phosphate + D-Xylulose 5-phosphate <=> D-Fructose 6-phosphate + D-Glyceraldehyde 3-phosphate. Reaction R01067 (BCCGELA001_11190, BCCGELA001_13890, BCCGELA001_13895, BCCGELA001_22810, BCCGELA001_22815, BCCGELA001_23765, BCCGELA001_23770, BCCGELA001_25550, BCCGELA001_25555, BCCGELA001_32305), as in step 7 of module M00165.
(9) D-Fructose 6-phosphate <=> alpha-D-Glucose 6-phosphate. alpha-D-Glucose 6-phosphate <=> D-Fructose 6-phosphate (R13199, EC 5.3.1.9). Catalysed by transaldolase / glucose-6-phosphate isomerase: BCCGELA001_09295.
(10) alpha-D-Glucose 6-phosphate <=> beta-D-Glucose 6-phosphate (R02739, EC 5.3.1.9). Catalysed by transaldolase / glucose-6-phosphate isomerase: BCCGELA001_09295.

Valine/isoleucine biosynthesis, pyruvate => valine / 2-oxobutanoate => isoleucine (module M00019, complete in this genome)
(1) Pyruvate <=> (S)-2-Acetolactate. (S)-2-Acetolactate + CO2 <=> 2 Pyruvate (R00226, EC 2.2.1.6). Catalysed by acetolactate synthase I/II/III large subunit: BCCGELA001_07515, BCCGELA001_09065, BCCGELA001_10420, BCCGELA001_13295, BCCGELA001_16650; acetolactate synthase I/III small subunit: BCCGELA001_10425.
(2) (S)-2-Acetolactate <=> 3-Hydroxy-3-methyl-2-oxobutanoic acid (R05071, EC 1.1.1.86). Catalysed by ketol-acid reductoisomerase: BCCGELA001_10445.
(3) 3-Hydroxy-3-methyl-2-oxobutanoic acid => (R)-2,3-Dihydroxy-3-methylbutanoate. (R)-2,3-Dihydroxy-3-methylbutanoate + NADP+ <=> 3-Hydroxy-3-methyl-2-oxobutanoic acid + NADPH + H+ (R04440, EC 1.1.1.86). Catalysed by ketol-acid reductoisomerase: BCCGELA001_10445.
Alternative to steps 2-3: (S)-2-Acetolactate => (R)-2,3-Dihydroxy-3-methylbutanoate. (R)-2,3-Dihydroxy-3-methylbutanoate + NADP+ <=> (S)-2-Acetolactate + NADPH + H+ (R04439, EC 1.1.1.86). Catalysed by ketol-acid reductoisomerase: BCCGELA001_10445.
(4) (R)-2,3-Dihydroxy-3-methylbutanoate <=> 3-Methyl-2-oxobutanoic acid. (R)-2,3-Dihydroxy-3-methylbutanoate <=> 3-Methyl-2-oxobutanoic acid + H2O (R04441, EC 4.2.1.9). Catalysed by dihydroxy-acid dehydratase: BCCGELA001_19430, BCCGELA001_20215, BCCGELA001_25875.
(5) 3-Methyl-2-oxobutanoic acid <=> L-Valine. L-Valine + 2-Oxoglutarate <=> 3-Methyl-2-oxobutanoic acid + L-Glutamate (R01214, EC 2.6.1.42). Catalysed by branched-chain amino acid aminotransferase: BCCGELA001_02700, BCCGELA001_06600.
(6) New starting compound: 2-Oxobutanoate <=> (S)-2-Aceto-2-hydroxybutanoate. Pyruvate + 2-Oxobutanoate <=> (S)-2-Aceto-2-hydroxybutanoate + CO2 (R08648, EC 2.2.1.6). Catalysed by acetolactate synthase I/II/III large subunit: BCCGELA001_07515, BCCGELA001_09065, BCCGELA001_10420, BCCGELA001_13295, BCCGELA001_16650; acetolactate synthase I/III small subunit: BCCGELA001_10425.
(7) (S)-2-Aceto-2-hydroxybutanoate <=> (R)-3-Hydroxy-3-methyl-2-oxopentanoate (R05069, EC 1.1.1.86). Catalysed by ketol-acid reductoisomerase: BCCGELA001_10445.
(8) (R)-3-Hydroxy-3-methyl-2-oxopentanoate => (R)-2,3-Dihydroxy-3-methylpentanoate. (R)-2,3-Dihydroxy-3-methylpentanoate + NADP+ <=> (R)-3-Hydroxy-3-methyl-2-oxopentanoate + NADPH + H+ (R05068, EC 1.1.1.86). Catalysed by ketol-acid reductoisomerase: BCCGELA001_10445.
(9) (R)-2,3-Dihydroxy-3-methylpentanoate <=> (S)-3-Methyl-2-oxopentanoic acid. (R)-2,3-Dihydroxy-3-methylpentanoate <=> (S)-3-Methyl-2-oxopentanoic acid + H2O (R05070, EC 4.2.1.9). Catalysed by dihydroxy-acid dehydratase: BCCGELA001_19430, BCCGELA001_20215, BCCGELA001_25875.
(10) (S)-3-Methyl-2-oxopentanoic acid <=> L-Isoleucine. L-Isoleucine + 2-Oxoglutarate <=> (S)-3-Methyl-2-oxopentanoic acid + L-Glutamate (R02199, EC 2.6.1.42). Catalysed by branched-chain amino acid aminotransferase: BCCGELA001_02700, BCCGELA001_06600.

De novo purine biosynthesis, PRPP + glutamine => IMP (module M00048, complete in this genome)
(1) 5-Phospho-alpha-D-ribose 1-diphosphate + L-Glutamine <=> 5-Phosphoribosylamine. 5-Phosphoribosylamine + Diphosphate + L-Glutamate <=> L-Glutamine + 5-Phospho-alpha-D-ribose 1-diphosphate + H2O (R01072, EC 2.4.2.14). Catalysed by amidophosphoribosyltransferase: BCCGELA001_16805, BCCGELA001_28885.
(2) 5-Phosphoribosylamine <=> 5'-Phosphoribosylglycinamide. ATP + 5-Phosphoribosylamine + Glycine <=> ADP + Orthophosphate + 5'-Phosphoribosylglycinamide (R04144, EC 6.3.4.13). Catalysed by phosphoribosylamine---glycine ligase: BCCGELA001_06360.
(3) 5'-Phosphoribosylglycinamide <=> 5'-Phosphoribosyl-N-formylglycinamide. 10-Formyltetrahydrofolate + 5'-Phosphoribosylglycinamide <=> Tetrahydrofolate + 5'-Phosphoribosyl-N-formylglycinamide (R04325, EC 2.1.2.2). Catalysed by phosphoribosylglycinamide formyltransferase 1: BCCGELA001_17200.
(4) 5'-Phosphoribosyl-N-formylglycinamide <=> 2-(Formamido)-N1-(5'-phosphoribosyl)acetamidine. ATP + 5'-Phosphoribosyl-N-formylglycinamide + L-Glutamine + H2O <=> ADP + Orthophosphate + 2-(Formamido)-N1-(5'-phosphoribosyl)acetamidine + L-Glutamate (R04463, EC 6.3.5.3). Catalysed by phosphoribosylformylglycinamidine synthase subunit PurS: BCCGELA001_24450; phosphoribosylformylglycinamidine synthase subunit PurQ / glutaminase: BCCGELA001_24430; phosphoribosylformylglycinamidine synthase subunit PurL: BCCGELA001_24405.
(5) 2-(Formamido)-N1-(5'-phosphoribosyl)acetamidine <=> Aminoimidazole ribotide. ATP + 2-(Formamido)-N1-(5'-phosphoribosyl)acetamidine <=> ADP + Orthophosphate + Aminoimidazole ribotide (R04208, EC 6.3.3.1). Catalysed by phosphoribosylformylglycinamidine cyclo-ligase: BCCGELA001_17195.
(6) Aminoimidazole ribotide <=> 5-Carboxyamino-1-(5-phospho-D-ribosyl)imidazole. ATP + Aminoimidazole ribotide + HCO3- <=> ADP + Orthophosphate + 5-Carboxyamino-1-(5-phospho-D-ribosyl)imidazole (R07404, EC 6.3.4.18). Catalysed by 5-(carboxyamino)imidazole ribonucleotide synthase: BCCGELA001_31830.
(7) 5-Carboxyamino-1-(5-phospho-D-ribosyl)imidazole <=> 1-(5-Phospho-D-ribosyl)-5-amino-4-imidazolecarboxylate (R07405, EC 5.4.99.18). Catalysed by 5-(carboxyamino)imidazole ribonucleotide mutase: purE (BCCGELA001_31825).
(8) 1-(5-Phospho-D-ribosyl)-5-amino-4-imidazolecarboxylate <=> 1-(5'-Phosphoribosyl)-5-amino-4-(N-succinocarboxamide)-imidazole. ATP + 1-(5-Phospho-D-ribosyl)-5-amino-4-imidazolecarboxylate + L-Aspartate <=> ADP + Orthophosphate + 1-(5'-Phosphoribosyl)-5-amino-4-(N-succinocarboxamide)-imidazole (R04591, EC 6.3.2.6). Catalysed by phosphoribosylaminoimidazole-succinocarboxamide synthase: BCCGELA001_00090, BCCGELA001_24455.
(9) 1-(5'-Phosphoribosyl)-5-amino-4-(N-succinocarboxamide)-imidazole <=> 1-(5'-Phosphoribosyl)-5-amino-4-imidazolecarboxamide. 1-(5'-Phosphoribosyl)-5-amino-4-(N-succinocarboxamide)-imidazole <=> Fumarate + 1-(5'-Phosphoribosyl)-5-amino-4-imidazolecarboxamide (R04559, EC 4.3.2.2). Catalysed by adenylosuccinate lyase: BCCGELA001_24255.
(10) 1-(5'-Phosphoribosyl)-5-amino-4-imidazolecarboxamide <=> 1-(5'-Phosphoribosyl)-5-formamido-4-imidazolecarboxamide. 10-Formyltetrahydrofolate + 1-(5'-Phosphoribosyl)-5-amino-4-imidazolecarboxamide <=> Tetrahydrofolate + 1-(5'-Phosphoribosyl)-5-formamido-4-imidazolecarboxamide (R04560, EC 2.1.2.3). Catalysed by phosphoribosylaminoimidazolecarboxamide formyltransferase / IMP cyclohydrolase: purH (BCCGELA001_01210).
(11) 1-(5'-Phosphoribosyl)-5-formamido-4-imidazolecarboxamide <=> IMP. IMP + H2O <=> 1-(5'-Phosphoribosyl)-5-formamido-4-imidazolecarboxamide (R01127, EC 3.5.4.10). Catalysed by phosphoribosylaminoimidazolecarboxamide formyltransferase / IMP cyclohydrolase: purH.

Cobalamin biosynthesis, aerobic, uroporphyrinogen III => precorrin 2 => cobyrinate a,c-diamide (module M00925, complete in this genome)
(1) Uroporphyrinogen III <=> Precorrin 2. 2 S-Adenosyl-L-methionine + Uroporphyrinogen III <=> 2 S-Adenosyl-L-homocysteine + Precorrin 2 (R03194, EC 2.1.1.107). Catalysed by uroporphyrin-III C-methyltransferase / precorrin-2 dehydrogenase / sirohydrochlorin ferrochelatase: BCCGELA001_32525; uroporphyrin-III C-methyltransferase: BCCGELA001_14740.
(2) Precorrin 2 <=> Precorrin 3A. S-Adenosyl-L-methionine + Precorrin 2 <=> S-Adenosyl-L-homocysteine + Precorrin 3A + H+ (R03948, EC 2.1.1.130). Catalysed by precorrin-2/cobalt-factor-2 C20-methyltransferase: BCCGELA001_14705.
(3) Precorrin 3A <=> Precorrin 3B. Precorrin 3A + Oxygen + NADH + H+ <=> Precorrin 3B + NAD+ + H2O (R05217, EC 1.14.13.83). Catalysed by precorrin-3B synthase: BCCGELA001_14695.
(4) Precorrin 3B <=> Precorrin 4. S-Adenosyl-L-methionine + Precorrin 3B <=> S-Adenosyl-L-homocysteine + Precorrin 4 (R05180, EC 2.1.1.131). Catalysed by precorrin-3B C17-methyltransferase / cobalt-factor III methyltransferase: BCCGELA001_14710.
(5) Precorrin 4 <=> Precorrin 5. S-Adenosyl-L-methionine + Precorrin 4 <=> S-Adenosyl-L-homocysteine + Precorrin 5 (R05181, EC 2.1.1.133). Catalysed by precorrin-4/cobalt-precorrin-4 C11-methyltransferase: BCCGELA001_14730.
(6) Precorrin 5 <=> Precorrin 6X. Precorrin 6X + Acetate + S-Adenosyl-L-homocysteine <=> Precorrin 5 + S-Adenosyl-L-methionine + H2O (R05219, EC 2.1.1.152). Catalysed by precorrin-6A synthase: BCCGELA001_14750.
(7) Precorrin 6X <=> Precorrin 6Y. Precorrin 6Y + NADP+ <=> Precorrin 6X + NADPH + H+ (R05150, EC 1.3.1.54). Catalysed by precorrin-6A/cobalt-precorrin-6A reductase: BCCGELA001_14715.
(8) Precorrin 6Y <=> Precorrin 8X. 2 S-Adenosyl-L-methionine + Precorrin 6Y <=> 2 S-Adenosyl-L-homocysteine + Precorrin 8X + CO2 (R05149, EC 2.1.1.132). Catalysed by precorrin-6B C5,15-methyltransferase / cobalt-precorrin-6B C5,C15-methyltransferase: BCCGELA001_14720.
(9) Precorrin 8X <=> Hydrogenobyrinate (R05177, EC 5.4.99.61). Catalysed by precorrin-8X/cobalt-precorrin-8 methylmutase: cobH (BCCGELA001_14700).
(10) Hydrogenobyrinate <=> Hydrogenobyrinate a,c diamide. Hydrogenobyrinate + 2 L-Glutamine + 2 ATP + 2 H2O <=> Hydrogenobyrinate a,c diamide + 2 Orthophosphate + 2 L-Glutamate + 2 ADP (R05224, EC 6.3.5.9). Catalysed by cobyrinic acid a,c-diamide synthase: BCCGELA001_14735.
(11) Hydrogenobyrinate a,c diamide <=> Cob(II)yrinate a,c diamide. Hydrogenobyrinate a,c diamide + Cobalt ion + ATP + H2O <=> Cob(II)yrinate a,c diamide + Orthophosphate + ADP + H+ (R05227, EC 6.6.1.2). Catalysed by cobaltochelatase CobN: cobN (BCCGELA001_14690); cobaltochelatase CobS: BCCGELA001_02965; cobaltochelatase CobT: BCCGELA001_02970.

Histidine biosynthesis, PRPP => histidine (module M00026, complete in this genome)
(1) 5-Phospho-alpha-D-ribose 1-diphosphate <=> 1-(5-Phospho-D-ribosyl)-ATP. 1-(5-Phospho-D-ribosyl)-ATP + Diphosphate <=> ATP + 5-Phospho-alpha-D-ribose 1-diphosphate (R01071, EC 2.4.2.17). Catalysed by ATP phosphoribosyltransferase: BCCGELA001_06240.
(2) 1-(5-Phospho-D-ribosyl)-ATP <=> Phosphoribosyl-AMP. 1-(5-Phospho-D-ribosyl)-ATP + H2O <=> Phosphoribosyl-AMP + Diphosphate (R04035, EC 3.6.1.31). Catalysed by phosphoribosyl-ATP pyrophosphohydrolase: BCCGELA001_00875, BCCGELA001_04570.
(3) Phosphoribosyl-AMP <=> 5-(5-Phospho-D-ribosylaminoformimino)-1-(5-phosphoribosyl)-imidazole-4-carboxamide. Phosphoribosyl-AMP + H2O <=> 5-(5-Phospho-D-ribosylaminoformimino)-1-(5-phosphoribosyl)-imidazole-4-carboxamide (R04037, EC 3.5.4.19). Catalysed by phosphoribosyl-AMP cyclohydrolase: BCCGELA001_23320.
(4) 5-(5-Phospho-D-ribosylaminoformimino)-1-(5-phosphoribosyl)-imidazole-4-carboxamide <=> N-(5'-Phospho-D-1'-ribulosylformimino)-5-amino-1-(5''-phospho-D-ribosyl)-4-imidazolecarboxamide (R04640, EC 5.3.1.16). Catalysed by phosphoribosylformimino-5-aminoimidazole carboxamide ribotide isomerase: BCCGELA001_00885.
(5) N-(5'-Phospho-D-1'-ribulosylformimino)-5-amino-1-(5''-phospho-D-ribosyl)-4-imidazolecarboxamide <=> D-erythro-1-(Imidazol-4-yl)glycerol 3-phosphate. N-(5'-Phospho-D-1'-ribulosylformimino)-5-amino-1-(5''-phospho-D-ribosyl)-4-imidazolecarboxamide + L-Glutamine <=> D-erythro-1-(Imidazol-4-yl)glycerol 3-phosphate + 1-(5'-Phosphoribosyl)-5-amino-4-imidazolecarboxamide + L-Glutamate (R04558, EC 4.3.2.10). Catalysed by imidazole glycerol-phosphate synthase subunit HisF: BCCGELA001_00880; imidazole glycerol-phosphate synthase subunit HisH: BCCGELA001_00890.
(6) D-erythro-1-(Imidazol-4-yl)glycerol 3-phosphate <=> 3-(Imidazol-4-yl)-2-oxopropyl phosphate. D-erythro-1-(Imidazol-4-yl)glycerol 3-phosphate <=> 3-(Imidazol-4-yl)-2-oxopropyl phosphate + H2O (R03457, EC 4.2.1.19). Catalysed by imidazoleglycerol-phosphate dehydratase: BCCGELA001_00900.
(7) 3-(Imidazol-4-yl)-2-oxopropyl phosphate <=> L-Histidinol phosphate. L-Histidinol phosphate + 2-Oxoglutarate <=> 3-(Imidazol-4-yl)-2-oxopropyl phosphate + L-Glutamate (R03243, EC 2.6.1.9). Catalysed by histidinol-phosphate aminotransferase: BCCGELA001_04955, BCCGELA001_28610.
(8) L-Histidinol phosphate <=> L-Histidinol. L-Histidinol phosphate + H2O <=> L-Histidinol + Orthophosphate (R03013, EC 3.1.3.15). Catalysed by histidinol-phosphatase: BCCGELA001_05735.
(9) L-Histidinol <=> L-Histidinal. L-Histidinol + NAD+ <=> L-Histidinal + NADH + H+ (R03012, EC 1.1.1.23). Catalysed by histidinol dehydrogenase: BCCGELA001_04315.
(10) L-Histidinal <=> L-Histidine. L-Histidinal + H2O + NAD+ <=> L-Histidine + NADH + H+ (R01163, EC 1.1.1.23). Catalysed by histidinol dehydrogenase: BCCGELA001_04315.

Lysine biosynthesis, succinyl-DAP pathway, aspartate => lysine (module M00016, complete in this genome)
(1) L-Aspartate <=> 4-Phospho-L-aspartate. ATP + L-Aspartate <=> ADP + 4-Phospho-L-aspartate (R00480, EC 2.7.2.4). Catalysed by aspartate kinase: BCCGELA001_02760.
(2) 4-Phospho-L-aspartate <=> L-Aspartate 4-semialdehyde. L-Aspartate 4-semialdehyde + Orthophosphate + NADP+ <=> 4-Phospho-L-aspartate + NADPH + H+ (R02291, EC 1.2.1.11). Catalysed by aspartate-semialdehyde dehydrogenase: BCCGELA001_01695, BCCGELA001_19885.
(3) L-Aspartate 4-semialdehyde <=> (2S,4S)-4-Hydroxy-2,3,4,5-tetrahydrodipicolinate. L-Aspartate 4-semialdehyde + Pyruvate <=> (2S,4S)-4-Hydroxy-2,3,4,5-tetrahydrodipicolinate + H2O (R10147, EC 4.3.3.7). Catalysed by 4-hydroxy-tetrahydrodipicolinate synthase: BCCGELA001_04040, BCCGELA001_06970, BCCGELA001_07310, BCCGELA001_09170, BCCGELA001_16175, BCCGELA001_21520, BCCGELA001_22370.
(4) (2S,4S)-4-Hydroxy-2,3,4,5-tetrahydrodipicolinate <=> 2,3,4,5-Tetrahydrodipicolinate. 2,3,4,5-Tetrahydrodipicolinate + NAD+ + H2O <=> (2S,4S)-4-Hydroxy-2,3,4,5-tetrahydrodipicolinate + NADH + H+ (R04198, EC 1.17.1.8). Catalysed by 4-hydroxy-tetrahydrodipicolinate reductase: BCCGELA001_00720. Alternatively: 2,3,4,5-Tetrahydrodipicolinate + NADP+ + H2O <=> (2S,4S)-4-Hydroxy-2,3,4,5-tetrahydrodipicolinate + NADPH + H+ (R04199, EC 1.17.1.8). Catalysed by 4-hydroxy-tetrahydrodipicolinate reductase: BCCGELA001_00720.
(5) 2,3,4,5-Tetrahydrodipicolinate <=> N-Succinyl-2-L-amino-6-oxoheptanedioate. Succinyl-CoA + 2,3,4,5-Tetrahydrodipicolinate + H2O <=> CoA + N-Succinyl-2-L-amino-6-oxoheptanedioate (R04365, EC 2.3.1.117). Catalysed by 2,3,4,5-tetrahydropyridine-2,6-dicarboxylate N-succinyltransferase: BCCGELA001_03815.
(6) N-Succinyl-2-L-amino-6-oxoheptanedioate <=> N-Succinyl-LL-2,6-diaminoheptanedioate. N-Succinyl-LL-2,6-diaminoheptanedioate + 2-Oxoglutarate <=> N-Succinyl-2-L-amino-6-oxoheptanedioate + L-Glutamate (R04475, EC 2.6.1.17). Catalysed by acetylornithine/N-succinyldiaminopimelate aminotransferase: argD (BCCGELA001_19615), BCCGELA001_34140; N-succinyldiaminopimelate aminotransferase: BCCGELA001_01070, BCCGELA001_15810.
(7) N-Succinyl-LL-2,6-diaminoheptanedioate <=> LL-2,6-Diaminoheptanedioate. N-Succinyl-LL-2,6-diaminoheptanedioate + H2O <=> Succinate + LL-2,6-Diaminoheptanedioate (R02734, EC 3.5.1.18). Catalysed by succinyl-diaminopimelate desuccinylase: BCCGELA001_03805.
(8) LL-2,6-Diaminoheptanedioate <=> meso-2,6-Diaminoheptanedioate (R02735, EC 5.1.1.7). Catalysed by diaminopimelate epimerase: BCCGELA001_01815.
(9) meso-2,6-Diaminoheptanedioate <=> L-Lysine. meso-2,6-Diaminoheptanedioate <=> L-Lysine + CO2 (R00451, EC 4.1.1.20). Catalysed by diaminopimelate decarboxylase: BCCGELA001_04885.

Cobalamin biosynthesis, cobyrinate a,c-diamide => cobalamin (module M00122, complete in this genome)
(1) Cob(II)yrinate a,c diamide <=> Adenosyl cobyrinate a,c diamide. 2 ATP + 2 Cob(II)yrinate a,c diamide + [Reduced NADPH---hemoprotein reductase] <=> 2 Triphosphate + 2 Adenosyl cobyrinate a,c diamide + [Oxidized NADPH---hemoprotein reductase] (R12184, EC 2.5.1.17). Catalysed by cob(I)alamin adenosyltransferase: BCCGELA001_04845; cob(I)alamin adenosyltransferase: BCCGELA001_14675.
(2) Adenosyl cobyrinate a,c diamide <=> Adenosyl cobyrinate hexaamide. Adenosyl cobyrinate a,c diamide + 4 L-Glutamine + 4 ATP + 4 H2O <=> Adenosyl cobyrinate hexaamide + 4 L-Glutamate + 4 Orthophosphate + 4 ADP (R05225, EC 6.3.5.10). Catalysed by adenosylcobyric acid synthase: BCCGELA001_14670.
(3) Adenosyl cobyrinate hexaamide <=> Adenosyl cobinamide. ATP + Adenosyl cobyrinate hexaamide + (R)-1-Aminopropan-2-ol <=> ADP + Orthophosphate + Adenosyl cobinamide (R07302, EC 6.3.1.10). Catalysed by adenosylcobinamide-phosphate synthase: BCCGELA001_14660.
(4) Adenosyl cobinamide <=> Adenosyl cobinamide phosphate. Adenosyl cobinamide + ATP <=> Adenosyl cobinamide phosphate + ADP (R05221, EC 2.7.1.156). Catalysed by adenosylcobinamide kinase / adenosylcobinamide-phosphate guanylyltransferase: BCCGELA001_14655. Alternatively: Adenosyl cobinamide + GTP <=> Adenosyl cobinamide phosphate + GDP (R06558, EC 2.7.1.156). Catalysed by adenosylcobinamide kinase / adenosylcobinamide-phosphate guanylyltransferase: BCCGELA001_14655.
Alternative to steps 3-4: Adenosyl cobyrinate hexaamide <=> Adenosyl cobinamide phosphate. Adenosyl cobyrinate hexaamide + D-1-Aminopropan-2-ol O-phosphate + ATP <=> Adenosyl cobinamide phosphate + ADP + Orthophosphate (R06529, EC 6.3.1.10). Catalysed by adenosylcobinamide-phosphate synthase: BCCGELA001_14660.
(5) Adenosyl cobinamide phosphate <=> Adenosine-GDP-cobinamide. Adenosyl cobinamide phosphate + GTP <=> Adenosine-GDP-cobinamide + Diphosphate (R05222, EC 2.7.7.62). Catalysed by adenosylcobinamide kinase / adenosylcobinamide-phosphate guanylyltransferase: BCCGELA001_14655.
(6) New starting compound: Dimethylbenzimidazole <=> N1-(5-Phospho-alpha-D-ribosyl)-5,6-dimethylbenzimidazole. Nicotinate D-ribonucleotide + Dimethylbenzimidazole <=> Nicotinate + N1-(5-Phospho-alpha-D-ribosyl)-5,6-dimethylbenzimidazole + H+ (R04148, EC 2.4.2.21). Catalysed by nicotinate-nucleotide--dimethylbenzimidazole phosphoribosyltransferase: BCCGELA001_14755.
(7) N1-(5-Phospho-alpha-D-ribosyl)-5,6-dimethylbenzimidazole <=> alpha-Ribazole. N1-(5-Phospho-alpha-D-ribosyl)-5,6-dimethylbenzimidazole + H2O <=> alpha-Ribazole + Orthophosphate (R04594, EC 3.1.3.73). Catalysed by alpha-ribazole phosphatase: BCCGELA001_14760, BCCGELA001_22910.
(8) Adenosine-GDP-cobinamide + alpha-Ribazole <=> Cobamide coenzyme. Cobamide coenzyme + GMP <=> Adenosine-GDP-cobinamide + alpha-Ribazole (R05223, EC 2.7.8.26). Catalysed by adenosylcobinamide-GDP ribazoletransferase: BCCGELA001_14650.

Gluconeogenesis, oxaloacetate => fructose-6P (module M00003, complete in this genome)
(1) Oxaloacetate <=> Phosphoenolpyruvate. ATP + Oxaloacetate <=> ADP + Phosphoenolpyruvate + CO2 (R00341, EC 4.1.1.49). Catalysed by phosphoenolpyruvate carboxykinase (ATP): BCCGELA001_03620.
(2) Phosphoenolpyruvate <=> 2-Phospho-D-glycerate. 2-Phospho-D-glycerate <=> Phosphoenolpyruvate + H2O (R00658, EC 4.2.1.11). Catalysed by enolase 1/2/3: eno (BCCGELA001_20350).
(3) 2-Phospho-D-glycerate <=> 3-Phospho-D-glycerate (R01518, EC 5.4.2.11). Catalysed by 2,3-bisphosphoglycerate-dependent phosphoglycerate mutase: BCCGELA001_00715.
(4) 3-Phospho-D-glycerate <=> 3-Phospho-D-glyceroyl phosphate. Reaction R01512 (pgk), as in step 2 of module M00165.
(5) 3-Phospho-D-glyceroyl phosphate <=> D-Glyceraldehyde 3-phosphate. Reaction R01061 (gapA), as in step 3 of module M00165.
(6) D-Glyceraldehyde 3-phosphate <=> Glycerone phosphate. Reaction R01015 (BCCGELA001_20390), as in step 4 of module M00165.
(7) Glycerone phosphate + D-Glyceraldehyde 3-phosphate <=> D-Fructose 1,6-bisphosphate. Reaction R01068 (BCCGELA001_32325, BCCGELA001_11195, BCCGELA001_32320), as in step 5 of module M00165.
(8) D-Fructose 1,6-bisphosphate <=> D-Fructose 6-phosphate. Reaction R00762 (BCCGELA001_11180, glpX), as in step 6 of module M00165.

NAD biosynthesis, aspartate => quinolinate => NAD (module M00115, complete in this genome)
(1) L-Aspartate <=> Iminoaspartate. L-Aspartate + Oxygen <=> Iminoaspartate + Hydrogen peroxide (R00481, EC 1.4.3.16). Catalysed by L-aspartate oxidase: BCCGELA001_27065. Alternatively: L-Aspartate + NAD+ <=> Iminoaspartate + NADH + H+ (R07410, EC 1.4.1.21). Catalysed by aspartate dehydrogenase: BCCGELA001_10165. Alternatively: L-Aspartate + NADP+ <=> Iminoaspartate + NADPH + H+ (R07407, EC 1.4.1.21). Catalysed by aspartate dehydrogenase: BCCGELA001_10165.
(2) Iminoaspartate <=> Quinolinate. Quinolinate + 2 H2O + Orthophosphate <=> Iminoaspartate + Glycerone phosphate (R04292, EC 2.5.1.72). Catalysed by quinolinate synthase: BCCGELA001_27060.
(3) Quinolinate <=> Nicotinate D-ribonucleotide. Nicotinate D-ribonucleotide + Diphosphate + CO2 <=> Quinolinate + 5-Phospho-alpha-D-ribose 1-diphosphate (R03348, EC 2.4.2.19). Catalysed by nicotinate-nucleotide pyrophosphorylase (carboxylating): BCCGELA001_27070.
(4) Nicotinate D-ribonucleotide <=> Deamino-NAD+. ATP + Nicotinate D-ribonucleotide <=> Diphosphate + Deamino-NAD+ (R03005, EC 2.7.7.18). Catalysed by nicotinate-nucleotide adenylyltransferase: BCCGELA001_02065.
(5) Deamino-NAD+ <=> NAD+. ATP + Deamino-NAD+ + Ammonia <=> AMP + Diphosphate + NAD+ (R00189, EC 6.3.1.5). Catalysed by NAD+ synthase: BCCGELA001_15690. Alternatively: ATP + Deamino-NAD+ + L-Glutamine + H2O <=> AMP + Diphosphate + NAD+ + L-Glutamate (R00257, EC 6.3.5.1). Catalysed by NAD+ synthase (glutamine-hydrolysing): nadE (BCCGELA001_19475).

PreQ1 biosynthesis, GTP => 7-Aminomethyl-7-deazaguanine (module M00988, complete in this genome)
(1) GTP <=> Formamidopyrimidine nucleoside triphosphate. Reaction R00428 (BCCGELA001_13355, BCCGELA001_23325), as in step 1 of module M00126.
(2) Formamidopyrimidine nucleoside triphosphate <=> 2,5-Diaminopyrimidine nucleoside triphosphate. Reaction R05046 (BCCGELA001_13355, BCCGELA001_23325), as in step 2 of module M00126.
(3) 2,5-Diaminopyrimidine nucleoside triphosphate <=> 2,5-Diamino-6-(5'-triphosphoryl-3',4'-trihydroxy-2'-oxopentyl)-amino-4-oxopyrimidine. Reaction R05048 (BCCGELA001_13355, BCCGELA001_23325), as in step 3 of module M00126.
(4) 2,5-Diamino-6-(5'-triphosphoryl-3',4'-trihydroxy-2'-oxopentyl)-amino-4-oxopyrimidine <=> 7,8-Dihydroneopterin 3'-triphosphate. Reaction R04639 (BCCGELA001_13355, BCCGELA001_23325), as in step 4 of module M00126.
(5) 7,8-Dihydroneopterin 3'-triphosphate <=> 6-Carboxy-5,6,7,8-tetrahydropterin. 7,8-Dihydroneopterin 3'-triphosphate + H2O <=> 6-Carboxy-5,6,7,8-tetrahydropterin + Acetaldehyde + Triphosphate (R09959, EC 4.1.2.50). Catalysed by 6-pyruvoyltetrahydropterin/6-carboxytetrahydropterin synthase: BCCGELA001_27375.
(6) 6-Carboxy-5,6,7,8-tetrahydropterin <=> 7-Carboxy-7-carbaguanine. 6-Carboxy-5,6,7,8-tetrahydropterin <=> 7-Carboxy-7-carbaguanine + Ammonia (R10002, EC 4.3.99.3). Catalysed by 7-carboxy-7-deazaguanine synthase: BCCGELA001_27370.
(7) 7-Carboxy-7-carbaguanine <=> 7-Cyano-7-carbaguanine. 2 ATP + Ammonia + 7-Carboxy-7-carbaguanine <=> 2 AMP + 2 Diphosphate + 7-Cyano-7-carbaguanine (R09978, EC 6.3.4.20). Catalysed by 7-cyano-7-deazaguanine synthase: BCCGELA001_18970.
(8) 7-Cyano-7-carbaguanine <=> 7-Aminomethyl-7-carbaguanine. 7-Aminomethyl-7-carbaguanine + 2 NADP+ <=> 7-Cyano-7-carbaguanine + 2 NADPH + 2 H+ (R07605, EC 1.7.1.13). Catalysed by 7-cyano-7-deazaguanine reductase: BCCGELA001_20355.

Shikimate pathway, phosphoenolpyruvate + erythrose-4P => chorismate (module M00022, complete in this genome)
(1) Phosphoenolpyruvate + D-Erythrose 4-phosphate <=> 2-Dehydro-3-deoxy-D-arabino-heptonate 7-phosphate. Phosphoenolpyruvate + D-Erythrose 4-phosphate + H2O <=> 2-Dehydro-3-deoxy-D-arabino-heptonate 7-phosphate + Orthophosphate (R01826, EC 2.5.1.54). Catalysed by 3-deoxy-7-phosphoheptulonate synthase: BCCGELA001_15680, BCCGELA001_18375.
